AGORA2 Escherichia coli TT12B: Tetrahydrobiopterin metabolism
Organism: Escherichia coli TT12B
3 reactions and 2 genes.

1. 6, 7-Dihydropteridine Reductase, EC 1.5.1.34
   6,7-dihydrobiopterin + H+ + NADH => NAD+ + 5,6,7,8-tetrahydrobiopterin  (cytosol)
   Genes: BC50_RS20525

2. GTP Cyclohydrolase I, EC 3.5.4.16
   GTP + H2O => 7,8-dihydroneopterin 3-triphosphate(4-) + Formate + H+  (cytosol)
   Genes: 1005555.3.3043_1.peg

3. NADPH:6, 7-Dihydropteridine Oxidoreductase Ec:1.5.1.34
   6,7-dihydrobiopterin + H+ + NADPH => NADP+ + 5,6,7,8-tetrahydrobiopterin  (cytosol)
   Genes: BC50_RS20525

Genes: BC50_RS20525, 1005555.3.3043_1.peg